One subsystem of AGORA2 Escherichia coli DEC10B, a genome-scale metabolic model of Escherichia coli DEC10B, version 2.01: 578 reactions and 119 genes.

reaction | equation | compartment | EC | gene rule | PMID
Demand for ATP, Cytosolic | ATP + H2O → ADP + H+ + phosphate | cytosol | - | - | -
DNA replication | → DNA replication | cytosol | - | (BE88_RS11145 or WP_001306560.1 or BE88_RS30660) and BE88_RS04040 and BE88_RS02335 and BE88_RS25265 and (WP_001281242.1 or BE88_RS17440) and (WP_000072067.1 or BE88_RS25885) and unknown gene and (WP_000783645.1 or WP_000833614.1 or WP_000918826.1 or BE88_RS22520 or WP_000016237.1 or WP_000141148.1) and BE88_RS25875 and (WP_000059106.1 or BE88_RS25870) and unknown gene and BE88_RS22315 and BE88_RS18535 and unknown genes and BE88_RS22265 and (BE88_RS27615 or WP_000126670.1) and BE88_RS24490 and unknown genes and BE88_RS05225 and BE88_RS09050 and unknown gene | -
Protein biosynthesis | → Protein biosynthesis | cytosol | - | BE88_RS07160 and BE88_RS27170 and BE88_RS13590 and unknown gene and BE88_RS28685 and BE88_RS27090 and BE88_RS19830 and BE88_RS23690 and BE88_RS28690 and BE88_RS27045 and BE88_RS18475 and BE88_RS28985 and BE88_RS27060 and (BE88_RS27145 or BE88_RS03100) and BE88_RS26735 and (BE88_RS02355 or WP_000176573.1) and BE88_RS27110 and BE88_RS26315 and BE88_RS27120 and BE88_RS27115 and BE88_RS27055 and BE88_RS05235 and BE88_RS00095 and BE88_RS23165 and BE88_RS09000 and BE88_RS27070 and BE88_RS23905 and BE88_RS27105 and BE88_RS13610 and BE88_RS27035 and (BE88_RS27205 or WP_000004477.1) and BE88_RS27050 and BE88_RS19815 and BE88_RS27125 and BE88_RS27040 and BE88_RS02260 and BE88_RS14700 and BE88_RS27095 and BE88_RS23160 and BE88_RS27155 and BE88_RS19305 and BE88_RS07470 and BE88_RS13605 and BE88_RS23355 and BE88_RS25865 and BE88_RS27085 and BE88_RS23060 and BE88_RS14750 and (BE88_RS27965 or BE88_RS21475) and BE88_RS27065 and BE88_RS27100 and BE88_RS27150 and BE88_RS01500 and BE88_RS01515 and unknown gene and BE88_RS26310 and BE88_RS28675 and BE88_RS27075 and BE88_RS00085 and BE88_RS20315 and BE88_RS22515 and BE88_RS13620 and BE88_RS23360 and BE88_RS04440 and BE88_RS26730 and BE88_RS16210 and unknown gene and BE88_RS23685 and BE88_RS13595 and (BE88_RS24485 or BE88_RS03105 or BE88_RS08285) and BE88_RS27135 and unknown gene and BE88_RS27160 and BE88_RS27080 and BE88_RS13200 and BE88_RS27130 and BE88_RS00090 | -
RNA transcription | → RNA transcription | cytosol | - | (WP_000437371.1 or BE88_RS22525) and BE88_RS19820 and BE88_RS17890 and unknown gene and BE88_RS22470 and (BE88_RS25860 or WP_000239730.1) and BE88_RS19585 and (WP_001031055.1 or BE88_RS23080) and BE88_RS00105 and unknown genes and BE88_RS00100 and BE88_RS27165 | -
Boundary reactions, cytosol, leaves the system: 4-Hydroxy-benzyl alcohol; 5-deoxyribose; 5-Methylthio-D-ribose; S-Adenosyl-4-methylthio-2-oxobutanoate; glycolaldehyde; Hydroquinone; Sodium; Biotin; 5-Deoxyadenosine; glycine betaine; KDO(2)-lipid IV(A) with laurate; [ThiS protein].
Boundary reactions, cytosol, both ways: 4,5-dihydroxy-2,3-pentanedione; Produced biomass; 5,6-Dimethylbenzimidazole; Sulfur; Thiocarboxy-[ThiS protein].
Boundary reactions, extracellular space, both ways: 1,5-Diaminopentane; 1-hydroxy S-ibuprofen; 1-hydroxy S-ibuprofen-glucuronide; 1-OH-midazolam-glucuronide; 1-OH-midazolam; 2-Dehydro-3-deoxy-D-gluconate; 2-Demethylmenaquinone 8; 2-hydroxy-atorvastatin-acid / ortho-hydroxy-atorvastatin acid; 2-hydroxy-atorvastatin-acyl-glucuronide; 2-hydroxy-atorvastatin-lactone / ortho-hydroxy-atorvastatin lactone; 2-hydroxy-atorvastatin-lactone-glucuronide; 2-hydroxy-S-ibuprofen; 2-hydroxy S-ibuprofen-glucuronide; 2-Oxobutanoate; 2-Hydroxycarbamazepine; 2-Hydroxy Carbamazepine Glucuronide; 2-Hydroxymetronidazole; 2-Hydroxymetronidazole Glucuronide; (3,4-dihydroxyphenyl)acetate; L-dopa; 3-hydroxy S-ibuprofen; 3-hydroxy S-ibuprofen-glucuronide; 3-Hydroxyphenylacetate; 3-methoxy-acetaminophen; 3-Hydroxycarbamazepine; 3-Hydroxy Carbamazepine Glucuronide; 3-Hydroxydesloratadine; 3-Hydroxydesloratadine Glucuronide; 3-Hydroxy N-Desethylamiodarone (3-Hydroxy_MDEA) (M8); 3-Hydroxy N-Desethylamiodarone Glucuronide (3-Hydroxy_MDEA_Glc) (M15); 3-Hydroxymorphinan; 3-Hydroxymorphinan O-Glucuronide; 4-Aminobutanoate; 4-Aminobenzoate; 4-Dehydroxytempol; 4-Dehydroxytempol 1-O-Glucuronide; 4-OH-midazolam-glucuronide; (4-hydroxyphenyl)acetaldehyde; 4-Hydroxydiclofenac; 4-Hydroxydiclofenac Glucuronide; 4-Hydroxybenzyl Ketoprofen; 4-Hydroxybenzyl Ketoprofen Glucuronide; 4-Hydroxy Levamisole (M1); 4-Hydroxy Levamisole Glucuronide; 4-Hydroxymethamphetamine; 4-Hydroxymethamphetamine Glucuronide; 4-Hydroxypropanolol; 4-Hydroxypropranolol Glucuronide; 4-Hydroxytriazolam; 4-Hydroxy Triazolam Glucuronide; 4-Hydroxyvoriconazole; 4-Hydroxyvoriconazole Glucuronide; 4-OH-midazolam; 5-Fluorouracil; 5-Methyltetrahydrofolate; 5-Hydroxy-Sulfapyridine; 5-Hydroxy-Sulfapyridine-O-Glucuronide; 5-hydroxy-fluvastatin; 5-hydroxy-fluvastatin-glucuronide; 6-beta-OH-gliclazide; 6-beta-OH-gliclazide-glucuronide; 6-hydroxy-fluvastatin; 6-hydroxy-fluvastatin-glucuronide; 7-Aminoclonazepam; 7-beta-OH-gliclazide; 7-beta-OH-gliclazide-glucuronide; 7-Dehydrochenodeoxycholate; 3alpha,12alpha-Dihydroxy-7-oxo-5beta-cholanate; 7-hydroxy-Efavirenz; 7-hydroxy-Efavirenz Glucuronide; 8,14-Dihydroxyefavirenz; 8,14-Dihydroxyefavirenz Glucuronide; 8-hydroxy-Efavirenz; 8-hydroxy-Efavirenz Glucuronide; chenodeoxycholate; L-cysteate(1-); N-Hydroxylated Phenacetin; N-Hydroxylated Phenacetin Glucuronide; R-6-Hydroxywarfarin; R-6-Hydroxywarfarin Glucuronate; R-7-Hydroxywarfarin; R-7-Hydroxy Warfarin Glucuronate; R-8-Hydroxywarfarin; R-8-Hydroxywarfarin Glucuronate; S-4-Hydroxywarfarin; S-4-Hydroxywarfarin Glucuronate; S-6-Hydroxywarfarin; S-6-Hydroxywarfarin Glucuronate; Acetate; Acetyl 4-Aminobenzoylglycine; Acetyl 4-Aminobenzoylglycine Glucuronide; Acetaldehyde; N-acetyl-D-glucosamine; acetaminophen/ paracetamol; Acetaminophen Glucuronide; Acetaminophen glucuronide; Adenosine; Adenosylcobalamin; 2-Oxoglutarate; D-alanine; L-alanine; L-alanyl-L-aspartate; L-alanyl-L-glutamine; L-alanyl-L-glutamate; L-alanylglycine; L-alanyl-L-histidine; L-alanyl-L-leucine; L-alanyl-L-threonine; Allantoin; 4-Hydroxyalprazolam; 4-Hydroxyalprazolam Glucuronide; Alpha-Hydroxyalprazolam; Alpha-Hydroxyalprazolam Glucuronide; Desmethylalfentanil (AM14); Desmethylalfentanil Glucuronide (AM14 Glucuronide); AM1c (cyclosporine); AM1c-glucuronide (cyclosporine); N-(4-Hydroxyphenyl)Propanamide (AM5); N-(4-Hydroxyphenyl)Propanamide Glucuronide (AM5 Glucuronide); Desmethylnoralfentanil (AM6); Desmethylnoralfentanil Glucuronide (AM6 Glucuronide); Amiodarone; Carboxylamiodarone (M12); Carboxylamiodarone Glucuronide (M19); Amiodarone Glucuronide (M16); 4-Aminobenzoylglycine; 4-Aminobenzoylglycine Glucuronide; Oxidation Product Of M3 M6; Amantadine M6 Glucuronide; 7-Amino Nitrozepam; L-arabinose; Arbutin; L-arginine; L-asparagine; arsenite; arsenate; L-aspartate; atorvastatin-acid; atorvastatin-acyl-glucuronide / G2; atorvastatin-ether-glucuronide -G1; atorvastatin-lactone; atorvastatin-lactone-ether-glucuronide / G3; (Bis-(P-Hydroxyphenyl)-Pyridyl-2-Methane; Bis-(P-Hydroxy-Phenyl)-Pyridyl-2-Methane Glucuronide; BILR 355; BILR M10; BILR M12; BILR M14; BILR M15; BILR M16.
Boundary reactions, extracellular space, both ways: BILR M7; Bosentan; Bosentan Glucuronide; Biotin; butanesulfonate; benzoate; Benzoic Acid Glucuronide; Benzamide; calcium(2+); S-carboxy ibuprofen; S-carboxy ibuprofen glucuronide; Cob(I)alamin; Cob(II)alamin; Carbamazepine; Carbamazepine Glucuronide; Cadmium; CD6168; CD6168 Glucuronide; cellobiose; L-cysteinylglycine; Chloramphenicol; Chloramphenicol 3-Glucuronide; Choline; Cholate; Citrate; Chloride; Celecoxib; Carboxycelecoxib; Carboxycelecoxib Glucuronide; Celecoxib Glucuronide; Clopidogrel Carboxylic Acid; Clopidogrel Acyl-Beta-D-Glucuronide; Carbon dioxide; Co2+; L-Carnitine; cerivastatin-M1; cerivastatin-M23; cytosine; crotonobetaine; Cu2+; cerivastatin-M1-glucuronide; cerivastatin-M23-glucuronide; Cyanate; Cytidine; Clonazepam; Deaminated Amiodarone (M5); Deaminated Amiodarone Glucuronide (M14); 2-deoxyadenosine; Diclofenac; Diclofenac Acyl Glucuronide; deoxycholic acid; Deoxycytidine; Di-N-Desethylamiodarone (DDEA); Di-N-Desethylamiodarone Glucuronide Conjugate (DDEA_Glc); Desmethylastemizole; Desmethylastemozole Glucuronide; Gemcitabine; 2,2-Difluorodeoxyuridine; glycochenodeoxycholate; Deoxyguanosine; 5,6-Dihydro-5-fluorouracil; 2,3-dihydroxicinnamic acid; 3-(2,3-Dihydroxyphenyl)propanoate; Digoxin; Digoxin 16-Glucuronide; Deoxyinosine; Deleobuvir; Deleobuvir Glucuronide; Dimethylamine; Dimethyl sulfide; Dimethyl sulfoxide; 5-O-Desmethyl Donepezil; 6-O-Desmethyldonepezil; Donepezil Metabolite M11; Donepezil Metabolite M12; Donepezil Metabolite M13; Donepezil Metabolite M14; Donepezil Metabolite M9; Etravarine Dihydroxylated (M4, M5, M6); Etravarine Dihydroxylated Glucuronide; Dihydroxyvoriconazole; Dihydroxyvoriconazole Glucuronide; Dopamine; 2-deoxy-D-ribose; Deoxyuridine; Dextrorphan; Dextrorphan O-Glucuronide; Efavirenz; Efavirenz Glucuronide; Eltrombopag; Eltrombopag Glucuronide (M2); Eltrombopag M3 (Glucuronide Conjugate); Eltrombopag M4 (Glucuronide Conjugate); Estradiol c; 17beta-estradiol 3-glucosiduronic acid; Estriol c; 16-Glucuronide-estriol; Estrone cytosol; estrone 3-glucosiduronic acid; Ethanolamine; ethanesulfonate; Ethanol; Ezetimibe; Ezetimibe Glucuronide; formaldehyde; 5-Fluorocytosine; Fe2+; Fe3+; Ferrichrome; Folate; Formate; D-Fructose; D-Fructuronate; L-Fucose 1-phosphate; Fumarate; fluvastatin; fluvstatin-glucuronide; des-isopropyl-dihydro-fluvastatin-tetranor; des-isopropyl-dihydro-fluvastatin-tetranor-glucuronide; D-Glucose 6-phosphate; D-Galactose; D-Galactarate; D-Galactonate; galactitol; D-Galacturonate; D-Glucosamine; gamma-butyrobetaine; glycocholate; glucuronide-conjugate of 3-methoxy-acetaminophen; D-glucose; D-gluconate; D-glucarate(2-); D-glucuronate; L-glutamine; Galantamine; Galantamine Glucuronide; L-glutamate; Glycine; Glycyl-L-asparagine; Glycyl-L-aspartate; glycine betaine; Glycerol; Glycerol 3-phosphate; Gly-Cys; Glycyl-L-glutamine; Glycyl-L-glutamate; Glycylleucine; Glycyl-L-methionine; Glycylphenylalanine; Glycylproline.
Boundary reactions, extracellular space, both ways: Glycyl-L-tyrosine; Gemfibrozil; Gemfibrozil 1-O-Beta-Glucuronide; Gemfibrozil M1 (4-Ring Hydroxylated Metabolite); Gemfibrozil M2 (Benzyl Alcohol Metabolite); Gemfibrozil M3 (Benzoic Acid Metabolite); M3 Glucuronide; M2 Glucuronide; M1 Glucuronide; Guanosine; glucuronide-thiomethyl-acetaminophen conjugate; proton; Hydrogen; Water; Hexadecanoate (n-C16:0); hexanesulfonate; Hg2+; L-histidine; Hesperetin; Hesperetin 3,7-Diglucuronide; Hesperetin 3-O-Glucuronide (Aglycone Of Hesperidin); Hesperetin 3-O-Sulfate; Hesperetin 3-O-Glucuronide 7-Sulfate; Hesperetin 7-O-Glucuronide (Aglycone Of Hesperidin); Hesperetin 7-O-Sulfate; Hesperetin 7-O-Glucuronide 3-Sulfate; Hypoxanthine; ibuprofen-S; ibuprofen acyl glucuronide; L-Idonate; L-isoleucine; Indomethacin; Indomethacin Glucuronide; indole-3-acetate; Indole; Inosine; Indinavir; Indanyl Glucuronide M1; Isethionic acid; Isosorbide 5-Mononitrate; Isosorbide 5-Mononitrate 2-Beta-D-Glucuronide; potassium; Ketoprofen (2-(3-Benzoylphenyl)Propionic Acid); Ketoprofen Glucuronide; D-lactate; L-lactate; Lactulose; Lactose; L-leucine; Losartan-E3174/ losartan-M6; Losartan; Losartan-N1-glucuronide; Losartan-M4 (glucuronide derivative); Losartan-N2-glucuronide / Losartan-M7; L-lysine; L-malate; Maltose; Maltohexaose; maltotriose; D-Mannose; D-Mannose 6-phosphate; mannotriose (beta-1,4); Midazolam; Midazolam Glucuronide; Midazolam-Glucuronide; Melibiose; methanol; D-Methionine; L-methionine; L-methionyl-L-alanine; L-methionine-R-sulfoxide; L-Methionine Sulfoxide; magnesium; Misonidazole; Misonidazole Glucuronide; Mn2+; D-Mannitol; 3-(n-Morpholino)Propanesulfonic Acid; Menaquinone 7; Menaquinone 8; Morphine; Morphine 3-Glucuronide; Morphine 6-Glucuronide; methanesulfonate; Metronidazole; Metronidazole Beta-D-Glucuronide; Sodium; Nicotinate; Nicotinamide; Nitrosochloramphenicol; Ammonium; NMN; Nitrite; Nitrate; Nisoldipine (M5); Nisoldipine (M5) Glucuronide; Norverapamil; Norverapamil Glucuronide; Nitrazepam, Benzalin, Neozepam; O2; octadecanoate (n-C18:0); O-Desmethylepigalantamine; O-Desmethylepigalantamine Glucuronide; O-Desmethylgalantamine; O-Desmethylgalantamine Glucuronide; Etravarine Monohydroxylated (M1, M2, M3); Etravarine Monohydroxylated Glucuronide (M7); P-Hydroxyphenobarbital; Phenobarbital O-Glucuronide; Ornithine; phenylacetate; Lead; p-Cresol; L-phenylalanine; Protoheme; p-hydroxyphenylpropionic acid; 3-(3-Hydroxyphenyl)Propionate Glucuronide; Phenacetin Glucuronide; hydrogenphosphate; Pimelate; (R)-Pantothenate; Propionate; Diphosphate; Phenylpropanoate; L-proline; Probenecid; Probenecid Acyl Beta-D-Glucuronide; Prontosil; Prontosil Glucuronide; Propranolol; Propranolol Glucuronide; Paroxetine Mi; Paroxetine Mii; Paroxetine Mii Glucuronide; Paroxetine Mi Glucuronide; Putrescine; pitavastatin; pitavastatin-glucuronide; pravastatin; pravastatin glucuronide; Pyridoxamine; Pyridoxal; Pyridoxine; R406; Lactam N-Glucuronide Of R406; R529; Glucuronide R529; R788 (Fostamatinib); Regorafenib; regorafenib-N-ß-glucuronide.
Boundary reactions, extracellular space, both ways: Repaglinide; Repaglinide Acyl-Beta-D-Glucuronide; D-ribose; Riboflavin; L-Rhamnose; SKF 104557 (N-Despropyl Ropinirole); SKF 104557 Carbamyl Glucuronide; SKF 96990; SKF 96990 Glucuronide; Hydroxy Ropinirole; SKF 89124 Glucuronide; rosuvastatin; rosuvastatin-glucuronide; Salicin; Sb-611855 (Intermediate Of M3); Sb_Y (Intermediate Of M4); D-glucitol; SCH 488128; SCH 57871; SCH 57871 Glucuronide; selenate; selenite; D-serine; L-serine; Nw 1689 (N-Dealkylated Safinamide); Nw 1689 Acyl Glucuronide; Sulfathiazole; Sulfathiazole Glucuronide; Siroheme; simvastatin-acyl-glucuronide; 2-Sulfamoylacetylphenol; 2-Sulfamoylacetylphenol Glucuronide; simvastatin dihydroxy acid form; SN-38; SN38 glucuronide; sulfate; Spermidine; Sulfinpyrazone; Sulfinpyrazone Glucuronide; Sulfinpyrazone Sulfone; Sulfinpyrazone Sulfone Glucuronide; Sitagliptin; Sitagliptin M3 (Ether Glucuronide Conjugate Of A Hydroxylated Derivative); Sitagliptin M4 (N-Carbomyl Glucuronide Conjugate); Stachyose; Succinate; Sucrose; sulfoacetate; D-Tagaturonate; N-(2-Methyl-3-Chlorophenyl)-Anthranilic Acid; Taurine; taurocholate; taurochenodeoxycholate; Taurodeoxycholic acid; Troglitazone; Troglitazone Glucuronide; 5,6,7,8-Tetrahydrofolate; Thiamin; L-threonine; thiomethyl-sulphoxide-conjugate-acetaminophen; Thymidine; Tolfenamic Acid; Tolfenamic Acid 1A; Tolfenamic Acid 1B; Tolfenamic Acid 1X; Tolfenamic Acid 2; Tolfenamic Acid 2A; Tolfenamic Acid 3; Tolfenamic Acid 4; N-(2-Hydroxymethyl-3-Chlorophenyl)-Anthranilic Acid; N-(2-Hydroxymethyl-3-Chloro-4-Hydroxyphenyl)-Anthranilic Acid; N-(2-Formyl-3-Chlorophenyl) Anthranilic Acid; N-(2-Methyl-3- Chloro-4-Hydroxyphenyl)-Anthranilic Acid; Tolfenamic Acid M4A; N-(2-Methyl-3-Chloro-5-Hydroxyphenyl)-Anthranilic Acid; Tolfenamic Acid M5A; Tolfenamic Acid M5B; N-(2-Carboxy-3-Chlorophenyl)-Anthranilic Acid; N-(2-Methyl-3-Chloro-4-Metoxyphenyl)-Anthranilic Acid; Telmisartan; Telmisartan Glucuronide; trimethylamine; thiomethyl-conjugate-acetaminophen; Trimethylamine N-oxide; Tolcapone; Tolcapone N-Acetyl Amino Metabolite; Tolcapone N-Acetyl Amino Glucuronide; Tolcapone Amine Derivative; Tolcapone Amine Glucuronide; Tolcapone 3-Beta-D-Glucuronide; Tempol 1-O-Glucuronide And 4-O-Glucoside; Tempol 4-O-Glucoside; Tempol 4-O-Glucuronide; Tempol Hydroxylamine; Trehalose; L-tryptophan; thiomethyl-sulphoxide-acetaminophen-glucuronide; thiosulfate(2-); tetradecanoate (n-C14:0); L-tyrosine; uracil; Uridine; L-valine; Xanthine; xanthosine; aldehydo-D-xylose; Zinc.

Subsystem: Exchange/demand reaction